Transport, Peroxisomal in Homo sapiens
Subsystem of SNB_75_Zielinski_2017_core (PhysiCelldFBA/dfba_sbml_models), a genome-scale metabolic model of Homo sapiens. It holds 12 reactions.
The model file names no subsystems; reactions are grouped by the subsystem or pathway that their identifiers have in BiGG, VMH, KEGG or MetaCyc, so a group may be only a fragment of its pathway.

1. ADP transporter, peroxisomal (ADPtx)
   ADP [cytosol] <-> ADP [peroxisome]

2. ATP transporter, peroxisomal (ATPtx)
   ATP [cytosol] <-> ATP [peroxisome]

3. CO2 peroxisomal transport (CO2tp)
   CO2 [cytosol] <-> CO2 [peroxisome]

4. coenzyme A transport, peroxisomal (COAtp)
   Coenzyme A [cytosol] <-> Coenzyme A [peroxisome]

5. lipid, flip-flop intracellular transport (FRDPtr)
   Farnesyl diphosphate [peroxisome] <-> Farnesyl diphosphate [endoplasmic reticulum]

6. H2O transport, peroxisomal (H2Otp)
   H2O [cytosol] <-> H2O [peroxisome]

7. Hydroxymethylglutaryl-CoA reversible peroxisomal transport (HMGCOAtx)
   Hydroxymethylglutaryl-CoA [cytosol] <-> Hydroxymethylglutaryl-CoA [peroxisome]

8. H transporter, peroxisome (Htx)
   H+ [cytosol] <-> H+ [peroxisome]

9. NADPH transporter, peroxisome (NADPHtxu)
   Nicotinamide adenine dinucleotide phosphate - reduced [cytosol] -> Nicotinamide adenine dinucleotide phosphate - reduced [peroxisome]

10. NADP transporter, peroxisome (NADPtxu)
   Nicotinamide adenine dinucleotide phosphate [peroxisome] -> Nicotinamide adenine dinucleotide phosphate [cytosol]

11. O2  transport, peroxisomal (O2tp)
   O2 [cytosol] <-> O2 [peroxisome]

12. Diphosphate transporter, peroxisome (PPItx)
   Diphosphate [cytosol] <-> Diphosphate [peroxisome]